AGORA 1.03 Acinetobacter pittii ANC 4052: Alanine and aspartate metabolism
Organism: Acinetobacter pittii ANC 4052
10 reactions and 21 genes.

1. Alanine Racemase, EC 5.1.1.1
   L-alanine ⇌ D-alanine  (cytosol)
   Genes: 1217689.3.peg.2142 or 1217689.3.peg.3178 or 1217689.3.peg.995

2. D-alanine--D-alanine ligase (EC 6.3.2.4)
   2 D-alanine + ATP → ADP + D-Alanyl-D-alanine + H+ + phosphate  (cytosol)
   Genes: unknown gene

3. D-Amino acid dehydrogenase, EC 1.4.99.1
   D-alanine + FAD + H2O → FADH2 + Ammonium + pyruvate  (cytosol)
   Genes: g.31207.CDS.3436 or g.31207.CDS.1129

4. ala-L[c]:3-oxopropanoate aminotransferase
   2-methyl-3-oxopropanoate + L-alanine ⇌ (S)-3-aminoisobutyric acid + pyruvate  (cytosol)
   Genes: g.31207.CDS.2662

5. N-Acetyl-L-Aspartate Amidohydrolase, EC 3.5.1.14, 3.5.1.15
   N-acetyl-L-aspartate(2-) + H2O → acetate + L-aspartate(1-)  (cytosol)
   Genes: g.31207.CDS.355

6. Argininosuccinate Synthase, EC 6.3.4.5
   L-aspartate(1-) + ATP + L-citrulline → AMP + N(omega)-(L-Arginino)succinate + H+ + Diphosphate  (cytosol)
   Genes: 1217689.3.peg.1892

7. Argininosuccinate Lyase, EC 4.3.2.1
   N(omega)-(L-Arginino)succinate ⇌ L-argininium(1+) + Fumarate  (cytosol)
   Genes: 1217689.3.peg.1143

8. L-aspartase, EC 4.3.1.1
   L-aspartate(1-) → Fumarate + Ammonium  (cytosol)
   Genes: 1217689.3.peg.77

9. Aspartate Transaminase, EC 2.6.1.1
   2-Oxoglutarate + L-aspartate(1-) ⇌ L-glutamate(1-) + Oxaloacetate  (cytosol)
   Genes: 1217689.3.peg.1102 or 1217689.3.peg.2221 or 1217689.3.peg.2236 or 1217689.3.peg.2272 or 1217689.3.peg.2999 or 1217689.3.peg.3284 or 1217689.3.peg.3514 or 1217689.3.peg.758 or 1217689.3.peg.832

10. L-Asparagine Amidohydrolase / Cyanoamino Acid Metabolism / Nitrogen Metabolism Ec:3.5.1.1 Ec:3.5.1.38
   L-asparagine + H2O → L-aspartate(1-) + Ammonium  (cytosol)
   Genes: 1217689.3.peg.1301 or 1217689.3.peg.2270